Glycosphingolipid metabolism in an organism or community that the file does not name
Subsystem of Skeletal Muscle ['T1(81405)'] (ACabbia/tissueModels-distance), a genome-scale metabolic model of an organism or community that the file does not name. It holds 3 reactions and 1 gene.
The model file names no subsystems; reactions are grouped by the subsystem or pathway that their identifiers have in BiGG, VMH, KEGG or MetaCyc, so a group may be only a fragment of its pathway.

1. RE2677
   N-acylsphingosine + UDP-D-galactose(2-) => N-acyl-beta-D-galactosylsphingosine + H+ + UDP(3-)  (cytoplasm)

2. RE2680
   D-glucosyl-N-acylsphingosine + UDP-D-galactose(2-) => beta-D-galactosyl-(1->4)-beta-D-glucosyl-(1<->1)-N-acylsphingosine + H+ + UDP(3-)  (cytoplasm)

3. RE2717
   psychosine(1+) + H2O <=> D-galactose + sphingosine(1+)  (lysosome)
   Genes: HGNC:4115